699035.5 (emmamglass/PATHGENN): Valine, leucine and isoleucine biosynthesis
Organism: Clostridioides difficile M120
17 reactions and 10 genes.
The model file names no subsystems; reactions are grouped by the subsystem or pathway that their identifiers have in BiGG, VMH, KEGG or MetaCyc, so a group may be only a fragment of its pathway.
Gene identifiers with a prefix, such as cdf:CD630_09900, appear to be sequence matches in KEGG and can belong to other species.

1. (R)-2-Methylmalate Hydro-Lyase (rxn32196_c), EC 4.2.1.35
   D-Citramalate ⇌ H2O + Citraconate  (cytosol)
   Genes: cdf:CD630_09900 or cdf:CD630_09910

2. 2-methylmaleate hydratase (rxn33387_c)
   Citraconate + H2O ⇌ D-erythro-3-Methylmalate  (cytosol)
   Genes: cdf:CD630_09900 or cdf:CD630_09910

3. (2R,3S)-3-methylmalate:NAD+ oxidoreductase (rxn32091_c), EC 1.1.1.85
   NAD + D-erythro-3-Methylmalate → NADH + CO2 + 2-Oxobutyrate  (cytosol)
   Genes: cdf:CD630_09920

4. Acetolactate Synthase (rxn27667_c), EC 2.2.1.6
   Pyruvate + H+ + 2-Oxobutyrate ⇌ CO2 + 2-Aceto-2-hydroxybutanoate  (cytosol)
   Genes: cdc:CD196_1437

5. (S)-2-Aceto-2-hydroxybutanoate:NADP+ oxidoreductase (isomerizing) (rxn32798_c), EC 1.1.1.86, 5.4.99.3
   2-Aceto-2-hydroxybutanoate ⇌ (R)-3-Hydroxy-3-methyl-2-oxopentanoate  (cytosol)
   Genes: cdc:CD196_1436

6. (R)-2,3-Dihydroxy-3-methylpentanoate:NADP+ oxidoreductase (rxn31982_c), EC 1.1.1.86
   2,3-Dihydroxy-3-methylvalerate + NADP ⇌ NADPH + H+ + (R)-3-Hydroxy-3-methyl-2-oxopentanoate  (cytosol)
   Genes: cdc:CD196_1436

7. Isopropylmalate Isomerase (rxn33015_c), EC 4.2.1.33
   3-Isopropylmalate ⇌ H2O + 2-Isopropylmaleate  (cytosol)
   Genes: cdf:CD630_09900 or cdf:CD630_09910

8. Isopropylmalate Isomerase (rxn27543_c), EC 4.2.1.33
   2-Isopropylmalate ⇌ 2-Isopropylmaleate + H2O  (cytosol)
   Genes: cdf:CD630_09900 or cdf:CD630_09910

9. (2R,3S)-3-isopropylmalate:NAD+ oxidoreductase (rxn37956_c), EC 1.1.1.85
   NAD + 3-Isopropylmalate ⇌ 2-isopropyl-3-oxosuccinate + NADH + H+  (cytosol)
   Genes: cdf:CD630_09920

10. Valine--Pyruvate Aminotransferase (rxn29946_c), EC 2.6.1.66
   L-Valine + Pyruvate ⇌ L-Alanine + 3-Methyl-2-oxobutanoate  (cytosol)
   Genes: bbp:BBPR_0840

11. 2-Isopropylmalate Synthase (rxn30151_c), EC 2.3.3.13, 4.1.3.12
   3-Methyl-2-oxobutanoate + H2O + Acetyl-CoA → CoA + H+ + 2-Isopropylmalate  (cytosol)
   Genes: cdc:CD196_0862 or csci:HDCHBGLK_03218

12. (R)-2,3-Dihydroxy-3-methylbutanoate:NADP+ oxidoreductase (rxn31783_c), EC 1.1.1.86
   NADP + 2,3-Dihydroxy-isovalerate ⇌ NADPH + H+ + 2-Oxo-3-hydroxyisovalerate  (cytosol)
   Genes: cdc:CD196_1436

13. (S)-2-Acetolactate methylmutase (rxn32500_c), EC 1.1.1.86, 5.4.99.3
   (2S)-2-hydroxy-2-methyl-3-oxobutanoate ⇌ 2-Oxo-3-hydroxyisovalerate  (cytosol)
   Genes: cdc:CD196_1436

14. Dihydroxy-Acid Dehydratase (rxn27818_c), EC 4.2.1.9
   2,3-Dihydroxy-3-methylvalerate → H2O + 3MOP  (cytosol)
   Genes: cdf:CD630_20140 or cdc:CD196_1884

15. (S)-2-acetolactate pyruvate-lyase (carboxylating) (rxn30334_c), EC 2.2.1.6, 4.1.3.18
   2 Pyruvate + H+ → CO2 + (2S)-2-hydroxy-2-methyl-3-oxobutanoate  (cytosol)
   Genes: cdc:CD196_1437

16. (R)-2,3-Dihydroxy-3-methylbutanoate:NADP+ oxidoreductase (isomerizing) (rxn35351_c), EC 1.1.1.86
   (2S)-2-hydroxy-2-methyl-3-oxobutanoate + NADPH + H+ ⇌ (2R)-2,3-dihydroxy-3-methylbutanoate + NADP  (cytosol)
   Genes: cdc:CD196_1436

17. (R)-2,3-Dihydroxy-3-methylbutanoate hydro-lyase (rxn35527_c), EC 4.2.1.9
   (2R)-2,3-dihydroxy-3-methylbutanoate → H2O + 3-Methyl-2-oxobutanoate  (cytosol)
   Genes: cdf:CD630_20140 or cdc:CD196_1884